Cardiolipin Biosynthesis CL(14:0/14:1(9Z)/15:1(11Z)/27:1(9Z)) (SMP0007667, PW008525)

Organism: Saccharomyces cerevisiae
Category: Metabolic

Summary:
The biosynthesis of cardiolipin (CL) begins in the endoplasmic reticulum. Glycerone phosphate interacts with an NADPH resulting in the release of NADP and glycerol 3-phosphate. Glycerol 3-phosphate reacts with glycerol-3-phosphate O-acyltransferase resulting in the release of 1-acyl-sn-glycerol 3-phosphate (lysophosphatidic acid or LysoPA). The resulting compound reacts with an acyl-CoA via lysophosphatidate acyltransferase, resulting in the release of a phosphatidic acid (PA or 1,2-diacyl-sn-glycerol 3-phosphate). Phosphatidic acid is transported to the mitochondrial outer membrane. Once in, it gets transported into the mitochondrial inner membrane. The phosphatidic acid reacts with cytidine triphosphate through a phosphatidate cytidyltransferase resulting in the release of a CDP-diacylglycerol (CDP-DG). The resulting compound reacts with a glycerol 3-phosphate through a CDP-diacylglycerol-glycerol-3-phosphate 3-phosphatidyltransferase resulting in the release of cytidine monophosphate and phosphatidylglycerophosphate (PGP). PGP reacts with phosphatidylglycerophosphatase GEP4 resulting in the release of phosphatidylglycerol (PG). PG reacts with a CDP-DG through a cardiolipin synthase resulting in the release of CL and cytidine monophosphate. Cardiolipin remodelling begins with the removal of an acyl chain to form 1-monolysocardiolipin (1-MLCL) via the lipase Cld1p. This is followed by the enzyme Taz1p transferring an acyl chain from a phospholipid (e.g. phosphatidylcholine) to reform cardiolipin.

Steps:
1. Hydrogen Ion + Glycerone phosphate + NADPH => NADP + Glycerol 3-phosphate
2. (2E)-Hexadecenoyl-CoA + Glycerol 3-phosphate => Coenzyme A + 1-palmitoylglycerol 3-phosphate; catalysed by Glycerol-3-phosphate O-acyltransferase (GPT2, SCT1)
3. Palmityl-CoA + 1-palmitoylglycerol 3-phosphate => Coenzyme A + PA(14:0/14:1(9Z)); catalysed by oleoyl-CoA: lysophosphatidate acyltransferase (LOA1, ALE1, TGL4, SLC1, TGL5)
4. Transport: PA(14:0/14:1(9Z)) [Mitochondrial Outer Membrane] => PA(14:0/14:1(9Z)) [Inner Membrane]; transporter: Ups1/Mdm35p heterodimer (UPS1, MDM35)
5. Transport: PA(14:0/14:1(9Z)) [Endoplasmic Reticulum] => PA(14:0/14:1(9Z)) [Mitochondrial Outer Membrane]; transporter: ERMES COMPLEX (MMM1, MDM12, MDM10, MDM34)
6. PA(14:0/14:1(9Z)) + Cytidine triphosphate + Hydrogen Ion => CDP-DG(14:0/14:1(9Z)) + Pyrophosphate; catalysed by Phosphatidate cytidylyltransferase (CDS1, TAM41); EC 2.7.7.41
7. CDP-DG(14:0/14:1(9Z)) + Glycerol 3-phosphate => Cytidine monophosphate + PGP(16:0/16:0) + Hydrogen Ion; catalysed by CDP-diacylglycerol--glycerol-3-phosphate 3-phosphatidyltransferase (PGS1); EC 2.7.8.5
8. Water + PGP(16:0/16:0) => PG(16:0/16:0) + Phosphate; catalysed by Phosphatidylglycerophosphatase GEP4, mitochondrial (GEP4); EC 3.1.3.27
9. PG(16:0/16:0) + CDP-DG(15:1(11Z)/27:1(9Z)) => Cytidine monophosphate + CL(14:0/14:1(9Z)/15:1(11Z)/27:1(9Z)) + Hydrogen Ion; catalysed by Cardiolipin synthase (CMP-forming) (CRD1); EC 2.7.8.41
10. CL(14:0/14:1(9Z)/15:1(11Z)/27:1(9Z)) => CL(14:0/14:1(9Z)/15:1(11Z)/27:1(9Z)) (the change is not specified)
11. CL(14:0/14:1(9Z)/15:1(11Z)/27:1(9Z)) => 1-MLCL(0:0/16:0/16:0/16:0); catalysed by lipase Cldp1 (CENPK1137D_3078)
12. 1-MLCL(0:0/16:0/16:0/16:0) => 2-MLCL(16:0/16:0/16:0/0:0)
13. 2-MLCL(16:0/16:0/16:0/0:0) => 2-MLCL(16:0/16:0/16:0/0:0) (the change is not specified)
14. 2-MLCL(16:0/16:0/16:0/0:0) => CL(14:0/14:1(9Z)/15:1(11Z)/27:1(9Z)); catalysed by transacylase Taz1p (CENPK1137D_1833)

Proteins:
Glycerol-3-phosphate O-acyltransferase 2 (GPT2, P36148); Glycerol-3-phosphate O-acyltransferase 1 (SCT1, P32784); acyl-CoA:lyso-phospholipid acyltransferase (ALE1, Q08548); Probable 1-acyl-sn-glycerol-3-phosphate acyltransferase (SLC1, P33333); Lipase 4 (TGL4, P36165); Lysophosphatidic acid:oleoyl-CoA acyltransferase 1 (LOA1, Q06508); Lipase 5 (TGL5, Q12043); CDP-diacylglycerol--glycerol-3-phosphate 3-phosphatidyltransferase (PGS1, P25578); Phosphatidate cytidylyltransferase, mitochondrial (TAM41, P53230); Phosphatidylglycerophosphatase GEP4, mitochondrial (GEP4, P38812); Protein UPS1, mitochondrial (UPS1, Q05776); Mitochondrial distribution and morphology protein 34 (MDM34, P53083); Phosphatidate cytidylyltransferase (CDS1, P38221); Mitochondrial distribution and morphology protein 35 (MDM35, O60200); Maintenance of mitochondrial morphology protein 1 (MMM1, P41800); Mitochondrial distribution and morphology protein 10 (MDM10, P18409); Mitochondrial distribution and morphology protein 12 (MDM12, Q92328); Cardiolipin synthase (CMP-forming) (CRD1, Q07560); lipase Cldp1 (CENPK1137D_3078, N1P9W4); transacylase Taz1p (CENPK1137D_1833, N1NWI7)

Metabolites:
(2E)-Hexadecenoyl-CoA; 1-MLCL(0:0/16:0/16:0/16:0); 1-palmitoylglycerol 3-phosphate; 2-MLCL(16:0/16:0/16:0/0:0); CDP-DG(14:0/14:1(9Z)); CDP-DG(15:1(11Z)/27:1(9Z)); CL(14:0/14:1(9Z)/15:1(11Z)/27:1(9Z)); Coenzyme A; Cytidine monophosphate; Cytidine triphosphate; Glycerol 3-phosphate; Glycerone phosphate; Hydrogen Ion; NADP; NADPH; PA(14:0/14:1(9Z)); PG(16:0/16:0); PGP(16:0/16:0); Palmityl-CoA; Phosphate; Pyrophosphate; Water